Pathway: Sulfur metabolism - Mesorhizobium sp. ANAO-SY3R2
KEGG pathway mess00920
Organism: Mesorhizobium sp. ANAO-SY3R2 (Prokaryotes > Bacteria > Alphaproteobacteria > Mesorhizobium)
Derived from the reference map by orthology, which does not show that the pathway is active here.
Class: Metabolism > Energy metabolism

[Assimilatory sulfate reduction, sulfate => H2S (module M00176, partly present)]
Step 1: Sulfate <=> Adenylyl sulfate. ATP + Sulfate <=> Diphosphate + Adenylyl sulfate (R00529, EC 2.7.7.4). Catalysed by bifunctional enzyme CysN/CysC: cysN (ABSY17_18490); sulfate adenylyltransferase subunit 2: cysD (ABSY17_18495); sulfate adenylyltransferase: ABSY17_03150.
Step 2: Adenylyl sulfate => 3'-Phosphoadenylyl sulfate. ATP + Adenylyl sulfate <=> ADP + 3'-Phosphoadenylyl sulfate (R00509, EC 2.7.1.25). Catalysed by adenylylsulfate kinase: ABSY17_03155; bifunctional enzyme CysN/CysC: cysN.
Step 3: 3'-Phosphoadenylyl sulfate => Sulfite. Thioredoxin + 3'-Phosphoadenylyl sulfate <=> Thioredoxin disulfide + Sulfite + Adenosine 3',5'-bisphosphate (R02021, EC 1.8.4.8). Catalysed by phosphoadenosine phosphosulfate reductase: ABSY17_21980.
Step 4: Sulfite <=> Hydrogen sulfide. Hydrogen sulfide + 3 NADP+ + 3 H2O <=> Sulfite + 3 NADPH + 3 H+ (R00858, EC 1.8.1.2). Catalysed by sulfite reductase (NADPH) hemoprotein beta-component: ABSY17_21985.

[Dimethylsulfoniopropionate (DMSP) degradation, demethylation pathway, DMSP => methanethiol (module M00990, partly present)]
Step 1: S,S-Dimethyl-beta-propiothetin => 3-(Methylthio)propanoate. Reaction R10333. No gene is listed for this step.
Step 2: 3-(Methylthio)propanoate => 3-(Methylthio)propanoyl-CoA. ATP + 3-(Methylthio)propanoate + CoA <=> AMP + Diphosphate + 3-(Methylthio)propanoyl-CoA (R10820, EC 6.2.1.44). Catalysed by 3-(methylthio)propionyl---CoA ligase: ABSY17_05090, ABSY17_18525.
Step 3: 3-(Methylthio)propanoyl-CoA => 3-(Methylthio)acryloyl-CoA. 3-(Methylthio)propanoyl-CoA + Acceptor <=> 3-(Methylthio)acryloyl-CoA + Reduced acceptor (R11130, EC 1.3.99.41). Catalysed by 3-(methylsulfanyl)propanoyl-CoA dehydrogenase: ABSY17_18860, ABSY17_20175.
Step 4: 3-(Methylthio)acryloyl-CoA => Methanethiol + Acetaldehyde. Reaction R10936. No gene is listed for this step.

[Further reactions]
  L-Serine => O-Acetyl-L-serine. L-Serine + Acetyl-CoA <=> O-Acetyl-L-serine + CoA (R00586, EC 2.3.1.30). Catalysed by serine O-acetyltransferase: cysE (ABSY17_15480).
  3'-Phosphoadenylyl sulfate => Adenylyl sulfate. 3'-Phosphoadenylyl sulfate + H2O <=> Adenylyl sulfate + Orthophosphate (R00508, EC 3.1.3.7). Catalysed by 3'(2'), 5'-bisphosphate nucleotidase: cysQ (ABSY17_18485).
  O-Succinyl-L-homoserine + Hydrogen sulfide => Succinate + L-Homocysteine. O-Succinyl-L-homoserine + Hydrogen sulfide <=> L-Homocysteine + Succinate (R01288, EC 2.5.1.-). Catalysed by O-succinylhomoserine sulfhydrylase: ABSY17_20070.
  Sulfite => Sulfate. Sulfite + Quinone + H2O <=> Sulfate + Hydroquinone (R11487, EC 1.8.5.6). Catalysed by sulfite dehydrogenase (quinone) subunit SoeA: ABSY17_11620; sulfite dehydrogenase (quinone) subunit SoeB: ABSY17_11625; sulfite dehydrogenase (quinone) subunit SoeC: ABSY17_11630.
  Methanethiol => Hydrogen sulfide. Methanethiol + Oxygen + H2O <=> Hydrogen sulfide + Formaldehyde + Hydrogen peroxide (R01851, EC 1.8.3.4). Catalysed by methanethiol oxidase: ABSY17_10850.
  Thiosulfate => Sulfite. Thiosulfate + Cyanide ion <=> Sulfite + Thiocyanate (R01931, EC 2.8.1.1). Catalysed by thiosulfate/3-mercaptopyruvate sulfurtransferase: ABSY17_08420, sseA (ABSY17_14375).
  L-Homoserine => O-Succinyl-L-homoserine. Succinyl-CoA + L-Homoserine <=> CoA + O-Succinyl-L-homoserine (R01777, EC 2.3.1.46). Catalysed by homoserine O-succinyltransferase/O-acetyltransferase: metA (ABSY17_06585).

[Other genes on the map]
  cysP (ABSY17_11030): (GenBank) thiosulfate ABC transporter substrate-binding protein CysP [K02048]
  ABSY17_09875: sulfate ABC transporter substrate-binding protein [K23163]
  cysT (ABSY17_09870): (GenBank) sulfate ABC transporter permease subunit CysT [K02046]
  cysT (ABSY17_11025): (GenBank) sulfate ABC transporter permease subunit CysT [K02046]
  cysW (ABSY17_09865): (GenBank) sulfate ABC transporter permease subunit CysW [K02047]
  cysW (ABSY17_11020): (GenBank) sulfate ABC transporter permease subunit CysW [K02047]
  ABSY17_09860: sulfate/molybdate ABC transporter ATP-binding protein [K02045; EC 7.3.2.3]
  ABSY17_11015: sulfate/molybdate ABC transporter ATP-binding protein [K02045; EC 7.3.2.3]
  tauA (ABSY17_04160): (GenBank) taurine ABC transporter substrate-binding protein [K15551]
  ABSY17_04170: ABC transporter permease subunit [K15552]
  ABSY17_04165: taurine ABC transporter ATP-binding protein [K10831; EC 7.6.2.7]
  ABSY17_13255: ABC transporter substrate-binding protein [K15553]
  ABSY17_22390: NrtA/SsuA/CpmA family ABC transporter substrate-binding protein [K15553]
  ABSY17_22380: ABC transporter permease [K15554]
  ABSY17_22385: ABC transporter ATP-binding protein [K15555; EC 7.6.2.14]
  ABSY17_14385: cysteine synthase
  cysK (ABSY17_21400): (GenBank) cysteine synthase

[Modules complete in this genome]
  Cysteine biosynthesis, serine => cysteine (M00021)
